# Biosynthesis of secondary metabolites - Dehalobacter sp. DCA (part 2 of 2)
KEGG pathway ded01110
Organism: Dehalobacter sp. DCA (Prokaryotes > Bacteria > Clostridia > Dehalobacter)
Genes are placed on KEGG's reference pathway by orthology. The organism may not use every step.

Further reactions
Hydroxypyruvate <=> D-Glycerate. D-Glycerate + NAD+ <=> Hydroxypyruvate + NADH + H+ (R01388, EC 1.1.1.29). Catalysed by glycerate dehydrogenase: DHBDCA_p959.
Glycine <=> Ammonia. Glycine + Tetrahydrofolate + NAD+ <=> 5,10-Methylenetetrahydrofolate + Ammonia + CO2 + NADH + H+ (R01221, EC 1.4.1.27). Catalysed by dihydrolipoyl dehydrogenase: DHBDCA_p152; glycine cleavage system H protein: DHBDCA_p155.
4-Hydroxy-3-polyprenylbenzoate <=> 2-Polyprenylphenol. 2-Polyprenylphenol + CO2 <=> 4-Hydroxy-3-polyprenylbenzoate (R04985, EC 4.1.1.98). Catalysed by flavin prenyltransferase: DHBDCA_p1123.
2-Methoxy-6-all-trans-polyprenyl-1,4-benzoquinol <=> 5-Methoxy-2-methyl-3-(all-trans-polyprenyl)benzene-1,4-diol. S-Adenosyl-L-methionine + 2-Methoxy-6-all-trans-polyprenyl-1,4-benzoquinol <=> S-Adenosyl-L-homocysteine + 5-Methoxy-2-methyl-3-(all-trans-polyprenyl)benzene-1,4-diol (R09737, EC 2.1.1.201). Catalysed by demethylmenaquinone methyltransferase / 2-methoxy-6-polyprenyl-1,4-benzoquinol methylase: ubiE.
D-Mannose 6-phosphate <=> D-Mannose 1-phosphate (R01818, EC 5.4.2.8). Catalysed by phosphomannomutase / phosphoglucomutase: DHBDCA_p1082.
D-Mannose 1-phosphate <=> GDP-mannose. GTP + D-Mannose 1-phosphate <=> Diphosphate + GDP-mannose (R00885, EC 2.7.7.13). Catalysed by mannose-1-phosphate guanylyltransferase: DHBDCA_p1075.
Anthraniloyl-CoA <=> 2-Methylquinolin-4-ol. Anthraniloyl-CoA + 2 Malonyl-CoA <=> 2-Methylquinolin-4-ol + 3 CO2 + 3 CoA (R12049, EC 2.3.1.-). Catalysed by acyl carrier protein: DHBDCA_p2148, DHBDCA_p2714.
Indoleglycerol phosphate <=> Indole. Indoleglycerol phosphate <=> Indole + D-Glyceraldehyde 3-phosphate (R02340, EC 4.2.1.20). Catalysed by tryptophan synthase alpha chain: DHBDCA_p526; tryptophan synthase beta chain: DHBDCA_p525; tryptophan synthase beta chain: DHBDCA_p717.
L-Methionine <=> S-Adenosyl-L-methionine. Orthophosphate + Diphosphate + S-Adenosyl-L-methionine <=> ATP + L-Methionine + H2O (R00177, EC 2.5.1.6). Catalysed by S-adenosylmethionine synthetase: DHBDCA_p1434.
Acetyl-CoA + Oxaloacetate <=> Citrate. Citrate + CoA <=> Acetyl-CoA + H2O + Oxaloacetate (R00351, EC 2.3.3.1). Catalysed by citrate synthase: DHBDCA_p2701, DHBDCA_p2801.
Citrate <=> cis-Aconitate. Citrate <=> cis-Aconitate + H2O (R01325, EC 4.2.1.3). Catalysed by aconitate hydratase: DHBDCA_p937.
cis-Aconitate <=> Isocitrate. Isocitrate <=> cis-Aconitate + H2O (R01900, EC 4.2.1.3). Catalysed by aconitate hydratase: DHBDCA_p937.
L-Arogenate <=> L-Phenylalanine. L-Arogenate <=> L-Phenylalanine + H2O + CO2 (R00691, EC 4.2.1.51). Catalysed by chorismate mutase / prephenate dehydratase: DHBDCA_p2208.
trans,trans-Farnesyl diphosphate <=> di-trans,poly-cis-Undecaprenyl diphosphate. trans,trans-Farnesyl diphosphate + 8 Isopentenyl diphosphate <=> di-trans,poly-cis-Undecaprenyl diphosphate + 8 Diphosphate (R06447, EC 2.5.1.31). Catalysed by undecaprenyl diphosphate synthase: uppS (DHBDCA_p1730), DHBDCA_p2084.
trans,trans-Farnesyl diphosphate <=> all-trans-Heptaprenyl diphosphate. trans,trans-Farnesyl diphosphate + 4 Isopentenyl diphosphate <=> all-trans-Heptaprenyl diphosphate + 4 Diphosphate (R09247, EC 2.5.1.30). Catalysed by heptaprenyl diphosphate synthase component 2: DHBDCA_p973.
Acyl-carrier protein + Malonyl-CoA <=> Malonyl-[acyl-carrier protein]. Malonyl-CoA + Acyl-carrier protein <=> CoA + Malonyl-[acyl-carrier protein] (R01626, EC 2.3.1.39). Catalysed by [acyl-carrier-protein] S-malonyltransferase: DHBDCA_p2712.
Acetyl-CoA <=> Malonyl-CoA. ATP + Acetyl-CoA + HCO3- <=> ADP + Orthophosphate + Malonyl-CoA (R00742, EC 6.4.1.2). Catalysed by acetyl-CoA carboxylase, biotin carboxylase subunit: accC (DHBDCA_p2707); acetyl-CoA carboxylase carboxyl transferase subunit alpha: accA (DHBDCA_p2705); acetyl-CoA carboxylase carboxyl transferase subunit beta: accD (DHBDCA_p2706); acetyl-CoA carboxylase biotin carboxyl carrier protein: accB (DHBDCA_p2709).
Acetaldehyde <=> Acetate. Acetaldehyde + NAD+ + H2O <=> Acetate + NADH + H+ (R00710, EC 1.2.1.3). Catalysed by aldehyde dehydrogenase (NAD+): DHBDCA_p2394.
Acetate <=> Acetyl-CoA. ATP + Acetate + CoA <=> AMP + Diphosphate + Acetyl-CoA (R00235, EC 6.2.1.1). Catalysed by acetyl-CoA synthetase: acsA (DHBDCA_p375), DHBDCA_p673, DHBDCA_p919.
Malonyl-CoA <=> Dodecanoyl-[acyl-carrier protein]. Malonyl-CoA + Acetyl-CoA <=> Dodecanoyl-[acyl-carrier protein] (R11671). Catalysed by 3-oxoacyl-[acyl-carrier protein] reductase: DHBDCA_p2230, DHBDCA_p2711; [acyl-carrier-protein] S-malonyltransferase: DHBDCA_p2712.
L-Aspartate <=> Oxaloacetate. L-Aspartate + 2-Oxoglutarate <=> Oxaloacetate + L-Glutamate (R00355, EC 2.6.1.1). Catalysed by aspartate aminotransferase: DHBDCA_p1842; aspartate aminotransferase: DHBDCA_p2754.
Pyruvate <=> Phosphoenolpyruvate. ATP + Pyruvate <=> ADP + Phosphoenolpyruvate (R00200, EC 2.7.1.40). Catalysed by pyruvate kinase: DHBDCA_p595.
Pyruvate <=> Acetyl-CoA. Pyruvate + CoA + NAD+ <=> Acetyl-CoA + CO2 + NADH + H+ (R00209, EC 1.2.1.104). Catalysed by dihydrolipoyl dehydrogenase: DHBDCA_p152.
Pyruvate <=> Acetyl-CoA. 2 Reduced ferredoxin + Acetyl-CoA + CO2 + 2 H+ <=> 2 Oxidized ferredoxin + Pyruvate + CoA (R01196, EC 1.2.7.1, 1.2.7.11). Catalysed by 2-oxoglutarate/2-oxoacid ferredoxin oxidoreductase subunit alpha: DHBDCA_p923; 2-oxoglutarate/2-oxoacid ferredoxin oxidoreductase subunit beta: DHBDCA_p922; pyruvate-ferredoxin/flavodoxin oxidoreductase: DHBDCA_p207, DHBDCA_p2730.
4-Coumarate <=> 4-Hydroxystyrene. 4-Coumarate <=> 4-Hydroxystyrene + CO2 (R02952, EC 4.1.1.102). Catalysed by flavin prenyltransferase: DHBDCA_p1123.
(S)-4-Hydroxymandelate <=> 4-Hydroxyphenylglyoxylate. (S)-4-Hydroxymandelate + Oxygen <=> 4-Hydroxyphenylglyoxylate + Hydrogen peroxide (R06633, EC 1.1.3.46). Catalysed by 4-hydroxymandelate oxidase: DHBDCA_p1237.
L-Tyrosine <=> 3-(4-Hydroxyphenyl)pyruvate. L-Tyrosine + 2-Oxoglutarate <=> 3-(4-Hydroxyphenyl)pyruvate + L-Glutamate (R00734, EC 2.6.1.1, 2.6.1.9). Catalysed by aspartate aminotransferase: DHBDCA_p1842; histidinol-phosphate aminotransferase: DHBDCA_p1421; aspartate aminotransferase: DHBDCA_p2754.
Geranylgeranyl diphosphate <=> all-trans-Nonaprenyl diphosphate. Geranylgeranyl diphosphate + 5 Isopentenyl diphosphate <=> all-trans-Nonaprenyl diphosphate + 5 Diphosphate (R09251, EC 2.5.1.85). Catalysed by all-trans-nonaprenyl-diphosphate synthase: DHBDCA_p976.
Dimethylallyl diphosphate <=> tRNA containing 6-isopentenyladenosine. Dimethylallyl diphosphate + tRNA adenine <=> Diphosphate + tRNA containing 6-isopentenyladenosine (R01122, EC 2.5.1.75). Catalysed by tRNA dimethylallyltransferase: DHBDCA_p606.
2-Oxoglutarate <=> Succinyl-CoA. 2 Reduced ferredoxin + Succinyl-CoA + CO2 + 2 H+ <=> 2 Oxidized ferredoxin + 2-Oxoglutarate + CoA (R01197, EC 1.2.7.11, 1.2.7.3). Catalysed by 2-oxoglutarate/2-oxoacid ferredoxin oxidoreductase subunit alpha: DHBDCA_p923; 2-oxoglutarate/2-oxoacid ferredoxin oxidoreductase subunit beta: DHBDCA_p922; 2-oxoglutarate ferredoxin oxidoreductase subunit delta: DHBDCA_p924; 2-oxoglutarate ferredoxin oxidoreductase subunit gamma: DHBDCA_p921.
2-Oxoglutarate <=> Succinyl-CoA. 2-Oxoglutarate + CoA + NAD+ <=> Succinyl-CoA + CO2 + NADH + H+ (R08549, EC 1.2.1.105). Catalysed by dihydrolipoyl dehydrogenase: DHBDCA_p152.
L-Glutamate <=> 2-Oxoglutarate. 2 L-Glutamate + NADP+ <=> L-Glutamine + 2-Oxoglutarate + NADPH + H+ (R00114, EC 1.4.1.13). Catalysed by glutamate synthase (NADPH) large chain: DHBDCA_p1647; glutamate synthase (NADPH) small chain: DHBDCA_p1646, DHBDCA_p2228, DHBDCA_p453.
L-Glutamate <=> L-Glutamyl 5-phosphate. ATP + L-Glutamate <=> ADP + L-Glutamyl 5-phosphate (R00239, EC 2.7.2.11). Catalysed by glutamate 5-kinase: DHBDCA_p878.
L-Glutamate <=> N-Acetyl-L-glutamate. Acetyl-CoA + L-Glutamate <=> CoA + N-Acetyl-L-glutamate (R00259, EC 2.3.1.1). Catalysed by amino-acid N-acetyltransferase: DHBDCA_p329; glutamate N-acetyltransferase / amino-acid N-acetyltransferase: DHBDCA_p1848.
N-Acetyl-L-glutamate <=> N-Acetyl-L-glutamate 5-phosphate. ATP + N-Acetyl-L-glutamate <=> ADP + N-Acetyl-L-glutamate 5-phosphate (R02649, EC 2.7.2.8). Catalysed by acetylglutamate kinase: DHBDCA_p1847.
3-Phospho-D-glycerate <=> 3-Phospho-D-glyceroyl phosphate. ATP + 3-Phospho-D-glycerate <=> ADP + 3-Phospho-D-glyceroyl phosphate (R01512, EC 2.7.2.3). Catalysed by phosphoglycerate kinase: DHBDCA_p2823.
3-Phospho-D-glycerate <=> 3-Phosphonooxypyruvate. 3-Phospho-D-glycerate + NAD+ <=> 3-Phosphonooxypyruvate + NADH + H+ (R01513, EC 1.1.1.95). Catalysed by D-3-phosphoglycerate dehydrogenase / 2-oxoglutarate reductase: DHBDCA_p2027, DHBDCA_p2107.
L-Serine <=> Pyruvate. L-Serine <=> Pyruvate + Ammonia (R00220, EC 4.3.1.17). Catalysed by L-serine dehydratase: DHBDCA_p2159, DHBDCA_p2160.
O-Phospho-L-serine <=> 3-Phosphonooxypyruvate. O-Phospho-L-serine + 2-Oxoglutarate <=> 3-Phosphonooxypyruvate + L-Glutamate (R04173, EC 2.6.1.52). Catalysed by phosphoserine aminotransferase: DHBDCA_p2028.
L-Homocysteine <=> L-Methionine. 5-Methyltetrahydrofolate + L-Homocysteine <=> Tetrahydrofolate + L-Methionine (R00946, EC 2.1.1.13). Catalysed by 5-methyltetrahydrofolate--homocysteine methyltransferase: DHBDCA_p1223, DHBDCA_p1714.
2-(2'-Methylthio)ethylmalic acid <=> 3-(2'-Methylthio)ethylmalic acid (R08620, EC 4.2.1.170). Catalysed by 3-isopropylmalate/(R)-2-methylmalate dehydratase large subunit: leuC.
2-Oxo-5-methylthiopentanoic acid <=> Homomethionine. 2-Oxo-5-methylthiopentanoic acid + L-Amino acid <=> Homomethionine + 2-Oxo acid (R08622, EC 2.6.1.-). Catalysed by branched-chain amino acid aminotransferase: DHBDCA_p908.
D-Glycerate <=> 2-Phospho-D-glycerate. D-Glycerate + ATP <=> 2-Phospho-D-glycerate + ADP (R08572, EC 2.7.1.165). Catalysed by glycerate 2-kinase: DHBDCA_p960.
2-Phospho-D-glycerate <=> Phosphoenolpyruvate. 2-Phospho-D-glycerate <=> Phosphoenolpyruvate + H2O (R00658, EC 4.2.1.11). Catalysed by enolase 1/2/3: DHBDCA_p2820.
2-Phospho-D-glycerate <=> 3-Phospho-D-glycerate (R01518, EC 5.4.2.12). Catalysed by 2,3-bisphosphoglycerate-independent phosphoglycerate mutase: DHBDCA_p2821; 2,3-bisphosphoglycerate-independent phosphoglycerate mutase: DHBDCA_p743.
Ammonia <=> L-Glutamine. L-Glutamine + H2O <=> L-Glutamate + Ammonia (R00256, EC 6.3.5.5). Catalysed by carbamoyl-phosphate synthase large subunit: DHBDCA_p1078, DHBDCA_p1450, DHBDCA_p2313, carB; carbamoyl-phosphate synthase small subunit: DHBDCA_p1451, carA.
L-Proline <=> (S)-1-Pyrroline-5-carboxylate. L-Proline + NAD+ <=> (S)-1-Pyrroline-5-carboxylate + NADH + H+ (R01248, EC 1.5.1.2). Catalysed by pyrroline-5-carboxylate reductase: DHBDCA_p879.
L-Proline <=> (S)-1-Pyrroline-5-carboxylate. L-Proline + NADP+ <=> (S)-1-Pyrroline-5-carboxylate + NADPH + H+ (R01251, EC 1.5.1.2). Catalysed by pyrroline-5-carboxylate reductase: DHBDCA_p879.
ATP + Glycerol <=> ADP + sn-Glycerol 3-phosphate (R00847, EC 2.7.1.30). Catalysed by glycerol kinase: DHBDCA_p243.
Links D-Glyceraldehyde and D-Glycerate. D-Glyceraldehyde + NAD+ + H2O <=> D-Glycerate + NADH + H+ (R01752, EC 1.2.1.3). Catalysed by aldehyde dehydrogenase (NAD+): DHBDCA_p2394.
Phosphatidate <=> CDP-diacylglycerol. CTP + Phosphatidate <=> Diphosphate + CDP-diacylglycerol (R01799, EC 2.7.7.41). Catalysed by phosphatidate cytidylyltransferase: DHBDCA_p2083.
Phosphatidate <=> 1-Acyl-sn-glycerol 3-phosphate. Phosphatidate + CoA <=> 1-Acyl-sn-glycerol 3-phosphate + Acyl-CoA (R02241, EC 2.3.1.51). Catalysed by 1-acyl-sn-glycerol-3-phosphate acyltransferase: DHBDCA_p993.
ADP <=> ATP. ATP + NDP <=> ADP + Nucleoside triphosphate (R00331, EC 2.7.4.6). Catalysed by nucleoside-diphosphate kinase: DHBDCA_p280.
L-Glutamate 5-semialdehyde <=> L-Glutamyl 5-phosphate. L-Glutamate 5-semialdehyde + Orthophosphate + NADP+ <=> L-Glutamyl 5-phosphate + NADPH + H+ (R03313, EC 1.2.1.41). Catalysed by glutamate-5-semialdehyde dehydrogenase: DHBDCA_p877.
N-Acetyl-L-glutamate 5-semialdehyde <=> N-Acetyl-L-glutamate 5-phosphate. N-Acetyl-L-glutamate 5-semialdehyde + Orthophosphate + NADP+ <=> N-Acetyl-L-glutamate 5-phosphate + NADPH + H+ (R03443, EC 1.2.1.38). Catalysed by N-acetyl-gamma-glutamyl-phosphate reductase: DHBDCA_p1849.
S-Adenosylmethioninamine + Putrescine <=> Spermidine. S-Adenosylmethioninamine + Putrescine <=> 5'-Methylthioadenosine + Spermidine (R01920, EC 2.5.1.16). Catalysed by spermidine synthase: DHBDCA_p1993.
sn-Glycerol 3-phosphate <=> Glycerone phosphate. sn-Glycerol 3-phosphate + NAD+ <=> Glycerone phosphate + NADH + H+ (R00842, EC 1.1.1.94). Catalysed by glycerol-3-phosphate dehydrogenase (NAD(P)+): DHBDCA_p987.
sn-Glycerol 3-phosphate <=> Glycerone phosphate. sn-Glycerol 3-phosphate + NADP+ <=> Glycerone phosphate + NADPH + H+ (R00844, EC 1.1.1.94). Catalysed by glycerol-3-phosphate dehydrogenase (NAD(P)+): DHBDCA_p987.
sn-Glycerol 3-phosphate <=> 1-Acyl-sn-glycerol 3-phosphate. Acyl phosphate + sn-Glycerol 3-phosphate <=> 1-Acyl-sn-glycerol 3-phosphate + Orthophosphate (R12241, EC 2.3.1.275). Catalysed by acyl phosphate:glycerol-3-phosphate acyltransferase: DHBDCA_p988.
D-Ribulose 5-phosphate <=> D-Xylulose 5-phosphate (R01529, EC 5.1.3.1). Catalysed by ribulose-phosphate 3-epimerase: DHBDCA_p2168.
2-Polyprenyl-6-methoxy-1,4-benzoquinone <=> 2-Polyprenyl-3-methyl-6-methoxy-1,4-benzoquinone. 2-Polyprenyl-6-methoxy-1,4-benzoquinone + S-Adenosyl-L-methionine <=> 2-Polyprenyl-3-methyl-6-methoxy-1,4-benzoquinone + S-Adenosyl-L-homocysteine (R08774). Catalysed by demethylmenaquinone methyltransferase / 2-methoxy-6-polyprenyl-1,4-benzoquinol methylase: ubiE.
D-Fructose 6-phosphate <=> D-Fructose 1,6-bisphosphate. ATP + D-Fructose 6-phosphate <=> ADP + D-Fructose 1,6-bisphosphate (R00756, EC 2.7.1.11). Catalysed by 6-phosphofructokinase 1: DHBDCA_p813.
D-Fructose 1,6-bisphosphate <=> Glycerone phosphate + D-Glyceraldehyde 3-phosphate (R01068, EC 4.1.2.13). Catalysed by fructose-bisphosphate aldolase, class II: DHBDCA_p2804.
D-Glyceraldehyde 3-phosphate <=> Glycerone phosphate (R01015, EC 5.3.1.1). Catalysed by triosephosphate isomerase (TIM): tpiA (DHBDCA_p2822).
D-Glyceraldehyde 3-phosphate <=> 3-Phospho-D-glyceroyl phosphate. D-Glyceraldehyde 3-phosphate + Orthophosphate + NAD+ <=> 3-Phospho-D-glyceroyl phosphate + NADH + H+ (R01061, EC 1.2.1.12). Catalysed by glyceraldehyde 3-phosphate dehydrogenase (phosphorylating): DHBDCA_p594.
D-Glyceraldehyde 3-phosphate + D-Fructose 6-phosphate <=> D-Erythrose 4-phosphate + D-Xylulose 5-phosphate. D-Fructose 6-phosphate + D-Glyceraldehyde 3-phosphate <=> D-Erythrose 4-phosphate + D-Xylulose 5-phosphate (R01067, EC 2.2.1.1). Catalysed by transketolase: DHBDCA_p1560, DHBDCA_p1561, DHBDCA_p2851, DHBDCA_p2852.
D-Glyceraldehyde 3-phosphate + Sedoheptulose 7-phosphate <=> D-Xylulose 5-phosphate + D-Ribose 5-phosphate. Sedoheptulose 7-phosphate + D-Glyceraldehyde 3-phosphate <=> D-Ribose 5-phosphate + D-Xylulose 5-phosphate (R01641, EC 2.2.1.1). Catalysed by transketolase: DHBDCA_p1560, DHBDCA_p1561, DHBDCA_p2851, DHBDCA_p2852.
D-Ribose 5-phosphate <=> 5-Phospho-alpha-D-ribose 1-diphosphate. ATP + D-Ribose 5-phosphate <=> AMP + 5-Phospho-alpha-D-ribose 1-diphosphate (R01049, EC 2.7.6.1). Catalysed by ribose-phosphate pyrophosphokinase: DHBDCA_p262.
D-Ribose 5-phosphate <=> D-Ribulose 5-phosphate (R01056, EC 5.3.1.6). Catalysed by ribose 5-phosphate isomerase B: DHBDCA_p2888.
D-Glyceraldehyde 3-phosphate + Sedoheptulose 7-phosphate <=> D-Erythrose 4-phosphate + D-Fructose 6-phosphate. Sedoheptulose 7-phosphate + D-Glyceraldehyde 3-phosphate <=> D-Erythrose 4-phosphate + D-Fructose 6-phosphate (R08575, EC 2.2.1.2). Catalysed by transaldolase: DHBDCA_p2897.
D-Fructose 6-phosphate <=> D-Fructose 1,6-bisphosphate. D-Fructose 1,6-bisphosphate + H2O <=> D-Fructose 6-phosphate + Orthophosphate (R00762, EC 3.1.3.11). Catalysed by fructose-1,6-bisphosphatase II: glpX (DHBDCA_p2896).
L-2-Aminoadipate <=> 2-Oxoadipate. L-2-Aminoadipate + 2-Oxoglutarate <=> 2-Oxoadipate + L-Glutamate (R01939, EC 2.6.1.39). Catalysed by 2-aminoadipate transaminase: DHBDCA_p712.
2-Oxoadipate <=> Glutaryl-CoA. 2-Oxoadipate + CoA + NAD+ <=> Glutaryl-CoA + CO2 + NADH + H+ (R01933, EC 1.2.1.-). Catalysed by dihydrolipoyl dehydrogenase: DHBDCA_p152.
Indole <=> L-Tryptophan. L-Serine + Indole <=> L-Tryptophan + H2O (R00674, EC 4.2.1.20). Catalysed by tryptophan synthase alpha chain: DHBDCA_p526; tryptophan synthase beta chain: DHBDCA_p525; tryptophan synthase beta chain: DHBDCA_p717.
S-Adenosyl-L-methionine <=> S-Adenosylmethioninamine. S-Adenosyl-L-methionine + H+ <=> S-Adenosylmethioninamine + CO2 (R00178, EC 4.1.1.50). Catalysed by S-adenosylmethionine decarboxylase: DHBDCA_p1728.
L-Arginine <=> L-Citrulline. L-Arginine + H2O <=> L-Citrulline + Ammonia (R00552, EC 3.5.3.6). Catalysed by arginine deiminase: DHBDCA_p622.
L-Arginine <=> Agmatine. L-Arginine <=> Agmatine + CO2 (R00566, EC 4.1.1.19). Catalysed by arginine decarboxylase: DHBDCA_p1994.
Agmatine <=> N-Carbamoylputrescine. Agmatine + H2O <=> N-Carbamoylputrescine + Ammonia (R01416, EC 3.5.3.12). Catalysed by agmatine deiminase: DHBDCA_p672.
Agmatine <=> N1-[(S)-3-amino-3-carboxypropyl]agmatine. N1-[(S)-3-amino-3-carboxypropyl]agmatine + NADP+ + H2O <=> Agmatine + L-Aspartate 4-semialdehyde + NADPH + H+ (R13291, EC 1.5.1.55). Catalysed by carboxyaminopropylagmatine dehydrogenase: DHBDCA_p1738.
Prephenate <=> 3-(4-Hydroxyphenyl)pyruvate. Prephenate + NAD+ <=> 3-(4-Hydroxyphenyl)pyruvate + CO2 + NADH + H+ (R01728, EC 1.3.1.12). Catalysed by prephenate dehydrogenase: DHBDCA_p2211.
Isocitrate <=> Oxalosuccinate. Isocitrate + NADP+ <=> Oxalosuccinate + NADPH + H+ (R01899, EC 1.1.1.42). Catalysed by isocitrate dehydrogenase: DHBDCA_p1040.
Oxalosuccinate <=> 2-Oxoglutarate. Oxalosuccinate <=> 2-Oxoglutarate + CO2 (R00268, EC 1.1.1.42). Catalysed by isocitrate dehydrogenase: DHBDCA_p1040.
(S)-Malate <=> Fumarate. (S)-Malate <=> Fumarate + H2O (R01082, EC 4.2.1.2). Catalysed by fumarate hydratase subunit alpha: Fumarate hydratase class I (DHBDCA_p2641); fumarate hydratase subunit beta: Fumarate hydratase class I (DHBDCA_p2640).
D-Glucose 1-phosphate <=> alpha-D-Glucose 6-phosphate (R00959, EC 5.4.2.2). Catalysed by phosphoglucomutase: DHBDCA_p2783; phosphomannomutase / phosphoglucomutase: DHBDCA_p1082.
alpha-D-Glucose 6-phosphate <=> beta-D-Glucose 6-phosphate (R02739, EC 5.3.1.9). Catalysed by glucose-6-phosphate isomerase: DHBDCA_p2784.
alpha-D-Glucose 6-phosphate <=> beta-D-Fructose 6-phosphate (R02740, EC 5.3.1.9). Catalysed by glucose-6-phosphate isomerase: DHBDCA_p2784.
alpha-D-Glucose 6-phosphate <=> D-Fructose 6-phosphate (R13199, EC 5.3.1.9). Catalysed by glucose-6-phosphate isomerase: DHBDCA_p2784.
D-Glucose 1-phosphate <=> D-Glucose 6-phosphate (R08639, EC 5.4.2.2). Catalysed by phosphoglucomutase: DHBDCA_p2783; phosphomannomutase / phosphoglucomutase: DHBDCA_p1082.
D-Glucose 6-phosphate <=> D-Fructose 6-phosphate (R00771, EC 5.3.1.9). Catalysed by glucose-6-phosphate isomerase: DHBDCA_p2784.
1D-myo-Inositol 3-phosphate <=> myo-Inositol. 1D-myo-Inositol 3-phosphate + H2O <=> myo-Inositol + Orthophosphate (R01187, EC 3.1.3.25). Catalysed by myo-inositol-1(or 4)-monophosphatase: DHBDCA_p1017.
L-Homoserine <=> O-Succinyl-L-homoserine. Succinyl-CoA + L-Homoserine <=> CoA + O-Succinyl-L-homoserine (R01777, EC 2.3.1.46). Catalysed by homoserine O-succinyltransferase/O-acetyltransferase: DHBDCA_p1736.
Succinate <=> Succinyl-CoA. ATP + Succinate + CoA <=> ADP + Orthophosphate + Succinyl-CoA (R00405, EC 6.2.1.5). Catalysed by succinyl-CoA synthetase alpha subunit: sucD2 (DHBDCA_p333); succinyl-CoA synthetase beta subunit: sucC (DHBDCA_p331).
Geranyl diphosphate <=> all-trans-Nonaprenyl diphosphate. Geranyl diphosphate + 7 Isopentenyl diphosphate <=> all-trans-Nonaprenyl diphosphate + 7 Diphosphate (R09250, EC 2.5.1.84). Catalysed by all-trans-nonaprenyl-diphosphate synthase: DHBDCA_p976.
Aminofructose 6-phosphate <=> Iminoerythrose 4-phosphate. Aminofructose 6-phosphate + D-Ribose 5-phosphate <=> Iminoerythrose 4-phosphate + Sedoheptulose 7-phosphate (R06590, EC 2.2.1.1). Catalysed by transketolase: DHBDCA_p1560, DHBDCA_p1561, DHBDCA_p2851, DHBDCA_p2852.
AMP <=> ADP. ATP + AMP <=> 2 ADP (R00127, EC 2.7.4.3). Catalysed by adenylate kinase: DHBDCA_p1867.
IMP <=> 1-(5'-Phosphoribosyl)-5-formamido-4-imidazolecarboxamide. IMP + H2O <=> 1-(5'-Phosphoribosyl)-5-formamido-4-imidazolecarboxamide (R01127, EC 3.5.4.10). Catalysed by phosphoribosylaminoimidazolecarboxamide formyltransferase / IMP cyclohydrolase: DHBDCA_p2185.
IMP <=> Xanthosine 5'-phosphate. IMP + NAD+ + H2O <=> Xanthosine 5'-phosphate + NADH + H+ (R01130, EC 1.1.1.205). Catalysed by IMP dehydrogenase: DHBDCA_p658.
Xanthosine 5'-phosphate <=> Xanthine. Xanthosine 5'-phosphate + Diphosphate <=> Xanthine + 5-Phospho-alpha-D-ribose 1-diphosphate (R02142, EC 2.4.2.8). Catalysed by hypoxanthine phosphoribosyltransferase: DHBDCA_p1107, DHBDCA_p1596.
Xanthosine 5'-phosphate <=> Xanthosine. Xanthosine 5'-phosphate + H2O <=> Xanthosine + Orthophosphate (R02719, EC 3.1.3.5). Catalysed by 5'/3'-nucleotidase: surE (DHBDCA_p801); 5'-nucleotidase / UDP-sugar diphosphatase: DHBDCA_p680.
Xanthosine <=> Xanthine. Xanthosine + Orthophosphate <=> Xanthine + alpha-D-Ribose 1-phosphate (R02297, EC 2.4.2.1). Catalysed by purine-nucleoside phosphorylase: DHBDCA_p477.
L-Asparagine <=> L-Aspartate. ATP + L-Aspartate + L-Glutamine + H2O <=> AMP + Diphosphate + L-Asparagine + L-Glutamate (R00578, EC 6.3.5.4). Catalysed by asparagine synthase (glutamine-hydrolysing): DHBDCA_p522.
Ethanol <=> Acetaldehyde. Ethanol + NAD+ <=> Acetaldehyde + NADH + H+ (R00754, EC 1.1.1.1). Catalysed by alcohol dehydrogenase: DHBDCA_p2270.
5-Phosphoribosylamine <=> 5-Phospho-alpha-D-ribose 1-diphosphate. 5-Phosphoribosylamine + Diphosphate + L-Glutamate <=> L-Glutamine + 5-Phospho-alpha-D-ribose 1-diphosphate + H2O (R01072, EC 2.4.2.14). Catalysed by amidophosphoribosyltransferase: DHBDCA_p2188.
L-Leucine <=> 4-Methyl-2-oxopentanoate. L-Leucine + 2-Oxoglutarate <=> 4-Methyl-2-oxopentanoate + L-Glutamate (R01090, EC 2.6.1.42). Catalysed by branched-chain amino acid aminotransferase: DHBDCA_p908.
Apo-[acyl-carrier protein] <=> Acyl-carrier protein. CoA + Apo-[acyl-carrier protein] <=> Adenosine 3',5'-bisphosphate + Acyl-carrier protein (R01625, EC 2.7.8.7). Catalysed by holo-[acyl-carrier protein] synthase: DHBDCA_p1651.
N-Acetylornithine <=> N-Acetyl-L-glutamate 5-semialdehyde. N-Acetylornithine + 2-Oxoglutarate <=> N-Acetyl-L-glutamate 5-semialdehyde + L-Glutamate (R02283, EC 2.6.1.11). Catalysed by acetylornithine/N-succinyldiaminopimelate aminotransferase: DHBDCA_p1846.
5-Phosphoribosylamine <=> 5'-Phosphoribosylglycinamide. ATP + 5-Phosphoribosylamine + Glycine <=> ADP + Orthophosphate + 5'-Phosphoribosylglycinamide (R04144, EC 6.3.4.13). Catalysed by phosphoribosylamine---glycine ligase: DHBDCA_p2184.
5'-Phosphoribosylglycinamide <=> 5'-Phosphoribosyl-N-formylglycinamide. 10-Formyltetrahydrofolate + 5'-Phosphoribosylglycinamide <=> Tetrahydrofolate + 5'-Phosphoribosyl-N-formylglycinamide (R04325, EC 2.1.2.2). Catalysed by phosphoribosylglycinamide formyltransferase 1: DHBDCA_p2186.
5'-Phosphoribosyl-N-formylglycinamide <=> 2-(Formamido)-N1-(5'-phosphoribosyl)acetamidine. ATP + 5'-Phosphoribosyl-N-formylglycinamide + L-Glutamine + H2O <=> ADP + Orthophosphate + 2-(Formamido)-N1-(5'-phosphoribosyl)acetamidine + L-Glutamate (R04463, EC 6.3.5.3). Catalysed by phosphoribosylformylglycinamidine synthase: DHBDCA_p2807.
2-(Formamido)-N1-(5'-phosphoribosyl)acetamidine <=> Aminoimidazole ribotide. ATP + 2-(Formamido)-N1-(5'-phosphoribosyl)acetamidine <=> ADP + Orthophosphate + Aminoimidazole ribotide (R04208, EC 6.3.3.1). Catalysed by phosphoribosylformylglycinamidine cyclo-ligase: DHBDCA_p2187.
5-Carboxyamino-1-(5-phospho-D-ribosyl)imidazole <=> 1-(5-Phospho-D-ribosyl)-5-amino-4-imidazolecarboxylate (R07405, EC 5.4.99.18). Catalysed by 5-(carboxyamino)imidazole ribonucleotide mutase: DHBDCA_p2191.
1-(5-Phospho-D-ribosyl)-5-amino-4-imidazolecarboxylate <=> 1-(5'-Phosphoribosyl)-5-amino-4-(N-succinocarboxamide)-imidazole. ATP + 1-(5-Phospho-D-ribosyl)-5-amino-4-imidazolecarboxylate + L-Aspartate <=> ADP + Orthophosphate + 1-(5'-Phosphoribosyl)-5-amino-4-(N-succinocarboxamide)-imidazole (R04591, EC 6.3.2.6). Catalysed by phosphoribosylaminoimidazole-succinocarboxamide synthase: DHBDCA_p2189.
1-(5'-Phosphoribosyl)-5-amino-4-(N-succinocarboxamide)-imidazole <=> 1-(5'-Phosphoribosyl)-5-amino-4-imidazolecarboxamide. 1-(5'-Phosphoribosyl)-5-amino-4-(N-succinocarboxamide)-imidazole <=> Fumarate + 1-(5'-Phosphoribosyl)-5-amino-4-imidazolecarboxamide (R04559, EC 4.3.2.2). Catalysed by adenylosuccinate lyase: DHBDCA_p2190.
1-(5'-Phosphoribosyl)-5-amino-4-imidazolecarboxamide <=> 1-(5'-Phosphoribosyl)-5-formamido-4-imidazolecarboxamide. 10-Formyltetrahydrofolate + 1-(5'-Phosphoribosyl)-5-amino-4-imidazolecarboxamide <=> Tetrahydrofolate + 1-(5'-Phosphoribosyl)-5-formamido-4-imidazolecarboxamide (R04560, EC 2.1.2.3). Catalysed by phosphoribosylaminoimidazolecarboxamide formyltransferase / IMP cyclohydrolase: DHBDCA_p2185.
2-Octaprenyl-6-methoxy-1,4-benzoquinone <=> 2-Octaprenyl-3-methyl-6-methoxy-1,4-benzoquinone. 2-Octaprenyl-6-methoxy-1,4-benzoquinone + S-Adenosyl-L-methionine <=> 2-Octaprenyl-3-methyl-6-methoxy-1,4-benzoquinone + S-Adenosyl-L-homocysteine (R04990). Catalysed by demethylmenaquinone methyltransferase / 2-methoxy-6-polyprenyl-1,4-benzoquinol methylase: ubiE.
UDP-glucose <=> D-Glucose 1-phosphate. UTP + D-Glucose 1-phosphate <=> Diphosphate + UDP-glucose (R00289, EC 2.7.7.9). Catalysed by UTP--glucose-1-phosphate uridylyltransferase: DHBDCA_p1056, DHBDCA_p2696.
Enzyme N6-(dihydrolipoyl)lysine + NAD+ <=> Enzyme N6-(lipoyl)lysine + NADH + H+ (R07618, EC 1.8.1.4). Catalysed by dihydrolipoyl dehydrogenase: DHBDCA_p152.

Other genes on the map
DHBDCA_p2532: Pyruvate,phosphate dikinase [K01006; EC 2.7.9.1]
plsX (DHBDCA_p2149): Phosphate:acyl-ACP acyltransferase PlsX [K03621; EC 2.3.1.274]
DHBDCA_p671: N-carbamoylputrescine amidase [K12251; EC 3.5.1.53]

Modules complete in this genome
Lysine biosynthesis, DAP aminotransferase pathway, aspartate => lysine (M00527)
Valine/isoleucine biosynthesis, pyruvate => valine / 2-oxobutanoate => isoleucine (M00019)
Cysteine biosynthesis, serine => cysteine (M00021)
Tryptophan biosynthesis, chorismate => tryptophan (M00023)
Histidine biosynthesis, PRPP => histidine (M00026)
Menaquinone biosynthesis, chorismate (+ polyprenyl-PP) => menaquinol (M00116)
Threonine biosynthesis, aspartate => homoserine => threonine (M00018)
Leucine biosynthesis, 2-oxoisovalerate => 2-oxoisocaproate (M00432)
Heme biosynthesis, archaea, siroheme => heme (M00847)
